SRR9205534.asm1 (Gibbons-Lab/2021_microbiome_course_data): Valine, leucine, and isoleucine metabolism
Organism: an organism or community that the file does not name
20 reactions and 15 genes.
The model file names no subsystems; reactions are grouped by the subsystem or pathway that their identifiers have in BiGG, VMH, KEGG or MetaCyc, so a group may be only a fragment of its pathway.

- (R)-2,3-Dihydroxy-3-methylbutanoate => 3-Methyl-2-oxobutanoate + H2O in the cytosol. Dihydroxy-acid dehydratase (2,3-dihydroxy-3-methylbutanoate) (EC 4.2.1.9), encoded by k141_69_31.
- 3-Methyl-2-oxobutanoate + Acetyl-CoA + H2O => 3-Carboxy-3-hydroxy-4-methylpentanoate + CoA + H+ in the cytosol. 2-isopropylmalate synthase (EC 2.3.3.13), encoded by k141_69_35 or k141_69_38.
- 2-Isopropylmaleate + H2O <=> 3-Carboxy-3-hydroxy-4-methylpentanoate in the cytosol. 2-isopropylmalate hydratase (EC 4.2.1.33), encoded by k141_69_36 or k141_69_37 or (k141_69_36 and k141_69_37).
- 2-Oxoglutarate + L-Valine <=> 3-Methyl-2-oxobutanoate + L-Glutamate in the cytosol. Valine transaminase (EC 2.6.1.42, 2.6.1.6), encoded by k141_38_88 or k141_40_101.
- 3-Methyl-2-oxobutanoate + L-Alanine <=> Pyruvate + L-Valine in the cytosol. Valine-pyruvate aminotransferase (EC 2.6.1.66), encoded by k141_55_69.
- 2-Oxobutanoate + H+ + Pyruvate => (S)-2-Aceto-2-hydroxybutanoate + CO2 in the cytosol. 2-aceto-2-hydroxybutanoate synthase (EC 2.2.1.6), encoded by k141_69_30.
- (S)-2-Aceto-2-hydroxybutanoate + H+ + NADPH <=> (R)-2,3-Dihydroxy-3-methylpentanoate + NADP+ in the cytosol. Ketol-acid reductoisomerase (2-Acetolactate) (EC 1.1.1.86), encoded by k141_69_28.
- (R)-2,3-Dihydroxy-3-methylpentanoate => (S)-3-Methyl-2-oxopentanoate + H2O in the cytosol. Dihydroxy-acid dehydratase (2,3-dihydroxy-3-methylpentanoate) (EC 4.2.1.9), encoded by k141_69_31.
- 2-Oxoglutarate + L-Isoleucine <=> (S)-3-Methyl-2-oxopentanoate + L-Glutamate in the cytosol. Isoleucine transaminase (EC 2.6.1.42), encoded by k141_38_88.
- 2-Oxoglutarate + L-Leucine <=> 4-Methyl-2-oxopentanoate + L-Glutamate in the cytosol. Leucine transaminase (EC 2.6.1.42, 2.6.1.6, 2.6.1.67), encoded by k141_38_88.
- H+ + 2 Pyruvate => (S)-2-Acetolactate + CO2 in the cytosol. Acetolactate synthase (EC 2.2.1.6), encoded by k141_69_30.
- (R)-2,3-Dihydroxy-3-methylbutanoate + NADP+ <=> (S)-2-Acetolactate + H+ + NADPH in the cytosol. Ketol-acid reductoisomerase (2,3-dihydroxy-3-methylbutanoate) (EC 1.1.1.383, 1.1.1.86), encoded by k141_69_28.
- 2 methylbutyraldehyde + NADH <=> H+ + Isobutanol + NAD+ in the cytosol. IBHH, encoded by k141_55_139 or k141_60_74.
- 3-Carboxy-2-hydroxy-4-methylpentanoate + NAD+ => 3-Carboxy-4-methyl-2-oxopentanoate + H+ + NADH in the cytosol. 3-isopropylmalate dehydrogenase (EC 1.1.1.85), encoded by k141_69_34.
- 3-Carboxy-4-methyl-2-oxopentanoate + H+ => 4-Methyl-2-oxopentanoate + CO2 in the cytosol. 2-Oxo-4-methyl-3-carboxypentanoate decarboxylation (EC 1.1.1.85), encoded by k141_38_88 or k141_69_34 (can also be spontaneous).
- 3-Carboxy-2-hydroxy-4-methylpentanoate <=> 2-Isopropylmaleate + H2O in the cytosol. 3-isopropylmalate dehydratase (EC 4.2.1.33), encoded by k141_69_36 or k141_69_37 or (k141_69_36 and k141_69_37).
- FAD + 2-methylbutanoyl-CoA => Trans-2-Methylbut-2-enoyl-CoA + FADH2 + 4 H+ in the cytosol. MB2CFO, encoded by k141_40_153.
- 2-Methyl-3-oxopropanoate + CoA + NAD+ => CO2 + NADH + Propanoyl-CoA in the cytosol. Methylmalonate semialdehyde dehydrogenase (EC 1.2.1.27), no gene assigned.
- L-Threonine => 2-Oxobutanoate + Ammonium in the cytosol. L-threonine deaminase (EC 4.3.1.19), encoded by k141_55_67 or k141_69_30.
- 2-Oxobutanoate + Hydroxy ethyl Thiamin diphosphate => (S)-2-Aceto-2-hydroxybutanoate + Thiamine diphosphate in the cytosol. Isoleucine biosynthesi step i, encoded by k141_69_30.